860.19 (emmamglass/Bacterial_Pathogens_GENRE_Database): Tryptophan metabolism
Organism: Fusobacterium periodonticum
6 reactions and 11 genes.
The model file names no subsystems; reactions are grouped by the subsystem or pathway that their identifiers have in BiGG, VMH, KEGG or MetaCyc, so a group may be only a fragment of its pathway.
The model names genes by KEGG entries, such as lagg:B0E33_10030. These are probably homologs, not this organism's own genes.

reaction | equation | compartment | EC | gene rule | PMID
Indole Acetamide Hydrolase | Indole-3-acetamide + H2O => Indoleacetate + NH3 | cytosol | 3.5.1.4 | lagg:B0E33_10030 or amol:AMOL_2722 or vei:Veis_0353 or fpf:DCC35_10675 or lhg:JMUB5056_0026 or cad:Curi_c17470 | -
Indole-3-acetaldehyde:NAD+ oxidoreductase | Indoleacetaldehyde + H2O + NAD <=> NADH + 2 H+ + Indoleacetate | cytosol | 1.2.1.3 | fpei:C4N17_12150 | -
Acetyl-CoA:aralkylamine N-acetyltransferase | Serotonin + Acetyl-CoA => N-Acetylserotonin + CoA + H+ | cytosol | 2.3.1.87 | ssp:SSP2346 or eame:GXP68_21665 | -
2-Amino-3-carboxymuconate semialdehyde carboxy-lyase | 2-Amino-3-carboxymuconate semialdehyde + H+ => 2-Aminomuconate semialdehyde + CO2 | cytosol | 4.1.1.45 | sob:CSE16_14655 | -
5-Hydroxyindoleacetaldehyde:NAD+ oxidoreductase | 5-Hydroxyindoleacetaldehyde + H2O + NAD <=> 5-Hydroxyindoleacetate + NADH + 2 H+ | cytosol | 1.2.1.3 | fpei:C4N17_12150 | -
L-Tryptophan Indole-Lyase (Deaminating; Pyruvate-Forming) | L-Tryptophan + H2O <=> indol + NH3 + Pyruvate | cytosol | 4.1.99.1 | fpei:C4N17_00935 | -

Genes: lagg:B0E33_10030, amol:AMOL_2722, vei:Veis_0353, fpf:DCC35_10675, lhg:JMUB5056_0026, cad:Curi_c17470, ssp:SSP2346, eame:GXP68_21665, sob:CSE16_14655, fpei:C4N17_12150, fpei:C4N17_00935